Lactobacillus plantarum UCMA 3037 (Tjmoutinho/Lactobacillus): Primary bile acid biosynthesis
Organism: Lactiplantibacillus plantarum UCMA 3037
6 reactions and 5 genes.
The model file names no subsystems; reactions are grouped by the subsystem or pathway that their identifiers have in BiGG, VMH, KEGG or MetaCyc, so a group may be only a fragment of its pathway.

1. chenodeoxycholoyltaurine amidohydrolase, EC 3.5.1.24, 3.5.1.74
   H2O + Taurochenodeoxycholate <-> Taurine + Chenodiol  (cytosol)
   Genes: 1284223_._3_._peg_._1995

2. Taurocholate amidohydrolase, EC 3.5.1.24
   H2O + Taurocholate <-> Taurine + Cholate  (cytosol)
   Genes: 1284223_._3_._peg_._1995

3. Glycocholate amidohydrolase, EC 3.5.1.24
   H2O + Glycocholate <-> Glycine + Cholate  (cytosol)
   Genes: 1284223_._3_._peg_._1995

4. Glycochenodeoxycholate amidohydrolase, EC 3.5.1.24
   H2O + Glycochenodeoxycholate <-> Glycine + Chenodiol  (cytosol)
   Genes: 1284223_._3_._peg_._1995

5. 3alpha,7alpha,12alpha-trihydroxy-5beta-cholanoyl-CoA:propanoyl-CoA C-acyltransferase, EC 2.3.1.176
   Propionyl-CoA + Choloyl-CoA <-> CoA + 3alpha,7alpha,12alpha-Trihydroxy-5beta-24-oxocholestanoyl-CoA  (cytosol)
   Genes: 1284223_._3_._peg_._1740 or 1284223_._3_._peg_._2040 or 1284223_._3_._peg_._2745 or 1284223_._3_._peg_._48

6. Propanoyl-CoA:acetyl-CoA C-acyltransferase, EC 2.3.1.176
   Propionyl-CoA + Chenodeoxycholoyl-CoA <-> CoA + 3alpha,7alpha-Dihydroxy-5beta-24-oxocholestanoyl-CoA  (cytosol)
   Genes: 1284223_._3_._peg_._1740 or 1284223_._3_._peg_._2040 or 1284223_._3_._peg_._2745 or 1284223_._3_._peg_._48